Sulfur cycle - Sinorhizobium medicae
KEGG pathway smd01320
Organism: Sinorhizobium medicae (Prokaryotes > Bacteria > Alphaproteobacteria > Sinorhizobium)
Derived from the reference map by orthology, which does not show that the pathway is active here.
Class: Pathway map

Assimilatory sulfate reduction, sulfate => H2S (module M00176, partly present):
(1) Sulfate => Adenylyl sulfate. ATP + Sulfate <=> Diphosphate + Adenylyl sulfate (R00529, EC 2.7.7.4). Catalysed by bifunctional enzyme CysN/CysC: Smed_4560, Smed_6146, Smed_6191; sulfate adenylyltransferase subunit 1: Smed_0557; sulfate adenylyltransferase subunit 2: Smed_0558, Smed_4559, Smed_6192.
(2) Adenylyl sulfate => 3'-Phosphoadenylyl sulfate. ATP + Adenylyl sulfate <=> ADP + 3'-Phosphoadenylyl sulfate (R00509, EC 2.7.1.25). Catalysed by bifunctional enzyme CysN/CysC: Smed_4560, Smed_6146, Smed_6191.
(3) 3'-Phosphoadenylyl sulfate => Sulfite. Thioredoxin + 3'-Phosphoadenylyl sulfate <=> Thioredoxin disulfide + Sulfite + Adenosine 3',5'-bisphosphate (R02021, EC 1.8.4.8). Catalysed by phosphoadenosine phosphosulfate reductase: Smed_0559.
(4) Sulfite => Hydrogen sulfide. Hydrogen sulfide + 3 NADP+ + 3 H2O <=> Sulfite + 3 NADPH + 3 H+ (R00858, EC 1.8.1.2). Catalysed by sulfite reductase (NADPH) hemoprotein beta-component: Smed_1101.

Further reactions:
* Thiosulfate => Sulfate. Thiosulfate + 5 H2O + 8 Ferricytochrome c <=> 2 Sulfate + 8 Ferrocytochrome c + 10 H+ (R10151). Catalysed by sulfur-oxidizing protein SoxY: Smed_3949.
* Hydrogen sulfide => L-Cysteine. O-Acetyl-L-serine + Hydrogen sulfide <=> L-Cysteine + Acetate (R00897, EC 2.5.1.47). Catalysed by cysteine synthase: Smed_1363, Smed_3549.

Modules complete in this genome:
* Cysteine biosynthesis, serine => cysteine (M00021)
